Monobactam biosynthesis - Escherichia coli O18:K1:H7 UTI89 (UPEC)
KEGG pathway eci00261
Organism: Escherichia coli O18:K1:H7 UTI89 (UPEC) (Prokaryotes > Bacteria > Enterobacteria > Escherichia)
Genes are placed on KEGG's reference pathway by orthology. The organism may not use every step.
Class: Metabolism > Biosynthesis of other secondary metabolites

[Reactions]
- L-Aspartate => 4-Phospho-L-aspartate. ATP + L-Aspartate <=> ADP + 4-Phospho-L-aspartate (R00480, EC 2.7.2.4). Catalysed by aspartate kinase: lysC (UTI89_C4592); bifunctional aspartokinase / homoserine dehydrogenase 1: thrA (UTI89_C0002); bifunctional aspartokinase / homoserine dehydrogenase 2: metL (UTI89_C4525).
- Sulfate => Adenylyl sulfate. ATP + Sulfate <=> Diphosphate + Adenylyl sulfate (R00529, EC 2.7.7.4). Catalysed by sulfate adenylyltransferase subunit 1: cysN (UTI89_C3122); sulfate adenylyltransferase subunit 2: cysD (UTI89_C3123).
- Pyruvate + L-Aspartate 4-semialdehyde => (2S,4S)-4-Hydroxy-2,3,4,5-tetrahydrodipicolinate. L-Aspartate 4-semialdehyde + Pyruvate <=> (2S,4S)-4-Hydroxy-2,3,4,5-tetrahydrodipicolinate + H2O (R10147, EC 4.3.3.7). Catalysed by 4-hydroxy-tetrahydrodipicolinate synthase: UTI89_C0679, dapA (UTI89_C2805), UTI89_C3975.
- (2S,4S)-4-Hydroxy-2,3,4,5-tetrahydrodipicolinate => 2,3,4,5-Tetrahydrodipicolinate. 2,3,4,5-Tetrahydrodipicolinate + NAD+ + H2O <=> (2S,4S)-4-Hydroxy-2,3,4,5-tetrahydrodipicolinate + NADH + H+ (R04198, EC 1.17.1.8). Catalysed by 4-hydroxy-tetrahydrodipicolinate reductase: dapB (UTI89_C0034).
- (2S,4S)-4-Hydroxy-2,3,4,5-tetrahydrodipicolinate => 2,3,4,5-Tetrahydrodipicolinate. 2,3,4,5-Tetrahydrodipicolinate + NADP+ + H2O <=> (2S,4S)-4-Hydroxy-2,3,4,5-tetrahydrodipicolinate + NADPH + H+ (R04199, EC 1.17.1.8). Catalysed by 4-hydroxy-tetrahydrodipicolinate reductase: dapB.

[Other genes on the map]
- asd (UTI89_C3942): aspartate-semialdehyde dehydrogenase [K00133; EC 1.2.1.11]
